# Metabolic pathways - Burkholderia mallei 2002734299 (part 6 of 10)
KEGG pathway bmab01100
Organism: Burkholderia mallei 2002734299 (Prokaryotes > Bacteria > Betaproteobacteria > Burkholderia)
Projected from a reference pathway through KEGG orthologs, so not all of it need apply to this organism.

[Pyridoxal phosphate biosynthesis, erythrose-4P => pyridoxal-P (module M00124, partly present)]
(3) 2-Oxo-3-hydroxy-4-phosphobutanoate <=> O-Phospho-4-hydroxy-L-threonine. O-Phospho-4-hydroxy-L-threonine + 2-Oxoglutarate <=> 2-Oxo-3-hydroxy-4-phosphobutanoate + L-Glutamate (R05085, EC 2.6.1.52). Catalysed by phosphoserine aminotransferase: BM45_1298, serC.
(4) O-Phospho-4-hydroxy-L-threonine <=> 2-Amino-3-oxo-4-phosphonooxybutyrate. O-Phospho-4-hydroxy-L-threonine + NAD+ <=> 2-Amino-3-oxo-4-phosphonooxybutyrate + NADH + H+ (R05681, EC 1.1.1.262). Catalysed by 4-hydroxythreonine-4-phosphate dehydrogenase: pdxA (BM45_534).
(5) 2-Amino-3-oxo-4-phosphonooxybutyrate <=> 3-Amino-2-oxopropyl phosphate. 2-Amino-3-oxo-4-phosphonooxybutyrate <=> 3-Amino-2-oxopropyl phosphate + CO2 (R07406, EC 1.1.1.262). Catalysed by 4-hydroxythreonine-4-phosphate dehydrogenase: pdxA.
(6) 3-Amino-2-oxopropyl phosphate <=> Pyridoxine phosphate. 3-Amino-2-oxopropyl phosphate + 1-Deoxy-D-xylulose 5-phosphate <=> Pyridoxine phosphate + Orthophosphate + 2 H2O (R05838, EC 2.6.99.2). Catalysed by pyridoxine 5-phosphate synthase: pdxJ (BM45_974).
(7) Pyridoxine phosphate <=> Pyridoxal phosphate. Pyridoxine phosphate + Oxygen <=> Hydrogen peroxide + Pyridoxal phosphate (R00278, EC 1.4.3.5). Catalysed by pyridoxamine 5'-phosphate oxidase: pdxH (BM45_676).

[Glucuronate degradation, glucuronate => pyruvate + glyceraldehyde-3P (module M00061, partly present)]
(1) D-Glucuronate <=> D-Fructuronate. Reaction R01482. No gene is listed for this step.
(2) D-Fructuronate <=> D-Mannonate. D-Mannonate + NAD+ <=> D-Fructuronate + NADH + H+ (R02454, EC 1.1.1.57). Catalysed by fructuronate reductase: BM45_3194.
(3) D-Mannonate <=> 2-Dehydro-3-deoxy-D-gluconate. D-Mannonate <=> 2-Dehydro-3-deoxy-D-gluconate + H2O (R05606, EC 4.2.1.8). Catalysed by mannonate dehydratase: BM45_3192.
(4) 2-Dehydro-3-deoxy-D-gluconate <=> 2-Dehydro-3-deoxy-6-phospho-D-gluconate. ATP + 2-Dehydro-3-deoxy-D-gluconate <=> ADP + 2-Dehydro-3-deoxy-6-phospho-D-gluconate (R01541, EC 2.7.1.45). Catalysed by 2-dehydro-3-deoxygluconokinase: BM45_1580.
(5) 2-Dehydro-3-deoxy-6-phospho-D-gluconate <=> Pyruvate + D-Glyceraldehyde 3-phosphate. Reaction R05605 (eda), as in step 4 of module M00008.

[Denitrification, nitrate => nitrogen (module M00529, partly present)]
(1) Nitrate <=> Nitrite. Reaction R00798 (BM45_1202, narH, BM45_2860, narI), as in step 1 of module M00531.
(2) Nitrite <=> Nitric oxide. Nitric oxide + H2O + Ferricytochrome c <=> Nitrite + Ferrocytochrome c + H+ (R00783, EC 1.7.2.1). Catalysed by nitrite reductase (NO-forming): nirK (BM45_3181), BM45_3220. Alternatively: Nitric oxide + H2O + Oxidized azurin <=> Nitrite + Reduced azurin + H+ (R00785, EC 1.7.2.1). Catalysed by nitrite reductase (NO-forming): nirK, BM45_3220.
(3) Nitric oxide <=> Nitrous oxide. 2 Nitric oxide + 2 Ferrocytochrome c + 2 H+ <=> Nitrous oxide + 2 Ferricytochrome c + H2O (R00294, EC 1.7.2.5). Catalysed by nitric oxide reductase subunit B: BM45_1056, BM45_3221.
(4) Nitrous oxide <=> Nitrogen. Reaction R02804. No gene is listed for this step.

[Purine degradation, xanthine => urea (module M00546, partly present)]
(1) Xanthine <=> Urate. Reaction R02103 (xdhA, xdhB), as in step 7 of module M00958.
(2) Urate <=> 5-Hydroxyisourate. Reaction R02106 or R09514. No gene is listed for this step.
(3) 5-Hydroxyisourate <=> 5-Hydroxy-2-oxo-4-ureido-2,5-dihydro-1H-imidazole-5-carboxylate. Reaction R06601. No gene is listed for this step.
(4) 5-Hydroxy-2-oxo-4-ureido-2,5-dihydro-1H-imidazole-5-carboxylate <=> (S)-Allantoin. 5-Hydroxy-2-oxo-4-ureido-2,5-dihydro-1H-imidazole-5-carboxylate <=> (S)-Allantoin + CO2 (R06604, EC 4.1.1.97). Catalysed by 2-oxo-4-hydroxy-4-carboxy-5-ureidoimidazoline decarboxylase: uraD (BM45_1405).
(5) (S)-Allantoin <=> Allantoate. (S)-Allantoin + H2O <=> Allantoate (R02425, EC 3.5.2.5). Catalysed by allantoinase: BM45_1404.
(6) Allantoate <=> Urea. Allantoate + H2O <=> (S)-Ureidoglycolate + Urea (R02422, EC 3.5.3.4). Catalysed by allantoicase: alc (BM45_1406), alc (BM45_2621).

[Trehalose biosynthesis, D-glucose-1P => trehalose (module M00565, partly present)]
(1) D-Glucose 1-phosphate <=> ADP-glucose. Reaction R00948. No gene is listed for this step.
(2) ADP-glucose <=> Amylose. Reaction R02421. No gene is listed for this step.
(3) Amylose <=> Starch (R02110, EC 2.4.1.18). Catalysed by 1,4-alpha-glucan branching enzyme: glgB (BM45_1980).
(4) Starch <=> Maltodextrin. Starch + n H2O <=> (n+1) Maltodextrin (R11261, EC 3.2.1.68). Catalysed by isoamylase: glgX (BM45_1981).
(5) Maltodextrin <=> 1-alpha-D-[(1->4)-alpha-D-Glucosyl](n-1)-alpha-D-glucopyranoside (R01824, EC 5.4.99.15). Catalysed by (1->4)-alpha-D-glucan 1-alpha-D-glucosylmutase: treY (BM45_1984).
(6) 1-alpha-D-[(1->4)-alpha-D-Glucosyl](n-1)-alpha-D-glucopyranoside <=> alpha,alpha-Trehalose. 1-alpha-D-[(1->4)-alpha-D-Glucosyl](n-1)-alpha-D-glucopyranoside + H2O <=> alpha,alpha-Trehalose + Maltodextrin (R11256, EC 3.2.1.141). Catalysed by maltooligosyltrehalose trehalohydrolase: treZ (BM45_1982).

[GABA (gamma-Aminobutyrate) shunt (module M00027, partly present)]
(1) L-Glutamate <=> 4-Aminobutanoate. Reaction R00261. No gene is listed for this step.
(2) 4-Aminobutanoate <=> Succinate semialdehyde. 4-Aminobutanoate + 2-Oxoglutarate <=> Succinate semialdehyde + L-Glutamate (R01648, EC 2.6.1.19). Catalysed by 4-aminobutyrate aminotransferase: gabT (BM45_3849).
(3) Succinate semialdehyde <=> Succinate. Succinate semialdehyde + NAD+ + H2O <=> Succinate + NADH + H+ (R00713, EC 1.2.1.16). Catalysed by succinate-semialdehyde dehydrogenase / glutarate-semialdehyde dehydrogenase: gabD (BM45_3850). Alternatively: Succinate semialdehyde + NADP+ + H2O <=> Succinate + NADPH + H+ (R00714, EC 1.2.1.16, 1.2.1.79). Catalysed by succinate-semialdehyde dehydrogenase / glutarate-semialdehyde dehydrogenase: gabD.

[C1-unit interconversion, prokaryotes (module M00140, partly present)]
(1) Tetrahydrofolate <=> 5,10-Methylenetetrahydrofolate. Reaction R00945 (glyA2, BM45_837), as in step 4 of module M00975.
(2) 5,10-Methylenetetrahydrofolate <=> 5,10-Methenyltetrahydrofolate. 5,10-Methylenetetrahydrofolate + NADP+ <=> 5,10-Methenyltetrahydrofolate + NADPH (R01220, EC 1.5.1.5). Catalysed by methylenetetrahydrofolate dehydrogenase (NADP+) / methenyltetrahydrofolate cyclohydrolase: BM45_1208.
(3) 5,10-Methenyltetrahydrofolate <=> 10-Formyltetrahydrofolate. 5,10-Methenyltetrahydrofolate + H2O <=> 10-Formyltetrahydrofolate + H+ (R01655, EC 3.5.4.9). Catalysed by methylenetetrahydrofolate dehydrogenase (NADP+) / methenyltetrahydrofolate cyclohydrolase: BM45_1208.
(4) 10-Formyltetrahydrofolate <=> Tetrahydrofolate. Reaction R00943. No gene is listed for this step.

[Isoleucine biosynthesis, pyruvate => 2-oxobutanoate (module M00535, partly present)]
(1) Pyruvate <=> (R)-2-Methylmalate. Reaction R07399. No gene is listed for this step.
(2) (R)-2-Methylmalate <=> 2-Methylmaleate. (R)-2-Methylmalate <=> 2-Methylmaleate + H2O (R03896, EC 4.2.1.35). Catalysed by 3-isopropylmalate/(R)-2-methylmalate dehydratase large subunit: leuC; 3-isopropylmalate/(R)-2-methylmalate dehydratase small subunit: leuD.
(3) 2-Methylmaleate <=> D-erythro-3-Methylmalate. 2-Methylmaleate + H2O <=> D-erythro-3-Methylmalate (R03898, EC 4.2.1.35). Catalysed by 3-isopropylmalate/(R)-2-methylmalate dehydratase large subunit: leuC; 3-isopropylmalate/(R)-2-methylmalate dehydratase small subunit: leuD.
(4) D-erythro-3-Methylmalate <=> 2-Oxobutanoate. 2-Oxobutanoate + CO2 + NADH + H+ <=> D-erythro-3-Methylmalate + NAD+ (R00994, EC 1.1.1.85). Catalysed by 3-isopropylmalate dehydrogenase: leuB.

[Und-P-alpha-L-Ara4N biosynthesis, UDP-Glc => UDP-L-Ara4FN => Und-P-alpha-L-Ara4N (module M00761, partly present)]
(1) UDP-glucose <=> UDP-glucuronate. UDP-glucose + H2O + 2 NAD+ <=> UDP-glucuronate + 2 NADH + 2 H+ (R00286, EC 1.1.1.22). Catalysed by UDPglucose 6-dehydrogenase: BM45_2352.
(2) UDP-glucuronate <=> UDP-L-Ara4O. Reaction R07658. No gene is listed for this step.
(3) UDP-L-Ara4O <=> UDP-L-Ara4N. Reaction R07659. No gene is listed for this step.
(4) UDP-L-Ara4N <=> UDP-L-Ara4FN. Reaction R07660. No gene is listed for this step.
(5) UDP-L-Ara4FN <=> Undecaprenyl phosphate alpha-L-Ara4FN. UDP-L-Ara4FN + di-trans,poly-cis-Undecaprenyl phosphate <=> Undecaprenyl phosphate alpha-L-Ara4FN + UDP (R07661, EC 2.4.2.53). Catalysed by undecaprenyl-phosphate 4-deoxy-4-formamido-L-arabinose transferase: BM45_1513.
(6) Undecaprenyl phosphate alpha-L-Ara4FN <=> Undecaprenyl phosphate alpha-L-Ara4N. Undecaprenyl phosphate alpha-L-Ara4FN + H2O <=> Undecaprenyl phosphate alpha-L-Ara4N + Formate (R07662, EC 3.5.1.-). Catalysed by undecaprenyl phosphate-alpha-L-ara4FN deformylase: BM45_1510.

[Ketone body biosynthesis, acetyl-CoA => acetoacetate/3-hydroxybutyrate/acetone (module M00088, partly present)]
(1) Acetyl-CoA <=> Acetoacetyl-CoA. Reaction R00238 (BM45_1468, BM45_1576, BM45_1581, BM45_229, BM45_55, BM45_524), as in step 28 of module M00087.
(2) Acetoacetyl-CoA + Acetyl-CoA <=> (S)-3-Hydroxy-3-methylglutaryl-CoA. Reaction R01978. No gene is listed for this step.
(3) (S)-3-Hydroxy-3-methylglutaryl-CoA <=> Acetoacetate + Acetyl-CoA. Reaction R01360. No gene is listed for this step.
(4) Acetoacetate <=> (R)-3-Hydroxybutanoate. (R)-3-Hydroxybutanoate + NAD+ <=> Acetoacetate + NADH + H+ (R01361, EC 1.1.1.30). Catalysed by 3-hydroxybutyrate dehydrogenase: BM45_3756, BM45_4419.
(5) From the product of step 3: Acetoacetate <=> Acetone. Acetoacetate <=> Acetone + CO2 (R01366, EC 4.1.1.4). Catalysed by acetoacetate decarboxylase: BM45_4418.

[Thiamine salvage pathway, HMP/HET => TMP (module M00899, partly present)]
(1) 5-(2-Hydroxyethyl)-4-methylthiazole <=> 4-Methyl-5-(2-phosphooxyethyl)thiazole. Reaction R04448. No gene is listed for this step.
(2) New starting compound: 4-Amino-5-hydroxymethyl-2-methylpyrimidine <=> 4-Amino-2-methyl-5-(phosphooxymethyl)pyrimidine. ATP + 4-Amino-5-hydroxymethyl-2-methylpyrimidine <=> ADP + 4-Amino-2-methyl-5-(phosphooxymethyl)pyrimidine (R03471, EC 2.7.1.49). Catalysed by hydroxymethylpyrimidine/phosphomethylpyrimidine kinase: thiD, BM45_902.
(3) 4-Amino-2-methyl-5-(phosphooxymethyl)pyrimidine <=> 4-Amino-5-hydroxymethyl-2-methylpyrimidine diphosphate. Reaction R04509 (thiD, BM45_902), as in step 7 of module M00895.
(4) 4-Amino-5-hydroxymethyl-2-methylpyrimidine diphosphate + 4-Methyl-5-(2-phosphooxyethyl)thiazole <=> Thiamin monophosphate. 4-Amino-5-hydroxymethyl-2-methylpyrimidine diphosphate + 4-Methyl-5-(2-phosphooxyethyl)thiazole <=> Diphosphate + Thiamin monophosphate (R03223, EC 2.5.1.3). Catalysed by thiamine-phosphate pyrophosphorylase: BM45_4243, thiE.

[C10-C20 isoprenoid biosynthesis, bacteria (module M00364, partly present)]
(1) Dimethylallyl diphosphate + Isopentenyl diphosphate <=> Geranyl diphosphate. Dimethylallyl diphosphate + Isopentenyl diphosphate <=> Diphosphate + Geranyl diphosphate (R01658, EC 2.5.1.1). Catalysed by farnesyl diphosphate synthase: BM45_4205.
(2) Geranyl diphosphate + Isopentenyl diphosphate <=> trans,trans-Farnesyl diphosphate. Geranyl diphosphate + Isopentenyl diphosphate <=> Diphosphate + trans,trans-Farnesyl diphosphate (R02003, EC 2.5.1.10). Catalysed by farnesyl diphosphate synthase: BM45_4205.
(3) trans,trans-Farnesyl diphosphate + Isopentenyl diphosphate <=> Geranylgeranyl diphosphate. Reaction R02061. No gene is listed for this step.

[Methionine degradation (module M00035, partly present)]
(1) L-Methionine <=> S-Adenosyl-L-methionine. Orthophosphate + Diphosphate + S-Adenosyl-L-methionine <=> ATP + L-Methionine + H2O (R00177, EC 2.5.1.6). Catalysed by S-adenosylmethionine synthetase: metK (BM45_369).
(2) S-Adenosyl-L-methionine <=> S-Adenosyl-L-homocysteine. Reaction R04858. No gene is listed for this step.
(3) S-Adenosyl-L-homocysteine <=> L-Homocysteine. S-Adenosyl-L-homocysteine + H2O <=> Adenosine + L-Homocysteine (R00192, EC 3.13.2.1). Catalysed by adenosylhomocysteinase: ahcY (BM45_3061).
(4) L-Serine + L-Homocysteine <=> L-Cystathionine. Reaction R01290. No gene is listed for this step.

[Polyamine biosynthesis, arginine => agmatine => putrescine => spermidine (module M00133, partly present)]
(1) L-Arginine <=> Agmatine. L-Arginine <=> Agmatine + CO2 (R00566, EC 4.1.1.19). Catalysed by arginine decarboxylase: BM45_1125.
(2) Agmatine <=> Putrescine. Reaction R01157. No gene is listed for this step.
(3) New starting compound: S-Adenosyl-L-methionine <=> S-Adenosylmethioninamine. Reaction R00178. No gene is listed for this step.
(4) S-Adenosylmethioninamine + Putrescine <=> Spermidine. S-Adenosylmethioninamine + Putrescine <=> 5'-Methylthioadenosine + Spermidine (R01920, EC 2.5.1.16). Catalysed by spermidine synthase: BM45_2633.

[Galactose degradation, Leloir pathway, galactose => alpha-D-glucose-1P (module M00632, partly present)]
(1) D-Galactose <=> alpha-D-Galactose (R10619, EC 5.1.3.3). Catalysed by aldose 1-epimerase: BM45_2643.
(2) alpha-D-Galactose <=> alpha-D-Galactose 1-phosphate. Reaction R01092. No gene is listed for this step.
(3) alpha-D-Galactose 1-phosphate + UDP-glucose <=> UDP-alpha-D-galactose + D-Glucose 1-phosphate. Reaction R00955. No gene is listed for this step.
(4) UDP-alpha-D-galactose <=> UDP-glucose. UDP-glucose <=> UDP-alpha-D-galactose (R00291, EC 5.1.3.2). Catalysed by UDP-glucose 4-epimerase: galE (BM45_725).

[Dimethylsulfoniopropionate (DMSP) degradation, demethylation pathway, DMSP => methanethiol (module M00990, partly present)]
(1) S,S-Dimethyl-beta-propiothetin <=> 3-(Methylthio)propanoate. Reaction R10333. No gene is listed for this step.
(2) 3-(Methylthio)propanoate <=> 3-(Methylthio)propanoyl-CoA. ATP + 3-(Methylthio)propanoate + CoA <=> AMP + Diphosphate + 3-(Methylthio)propanoyl-CoA (R10820, EC 6.2.1.44). Catalysed by 3-(methylthio)propionyl---CoA ligase: BM45_1465, BM45_3655.
(3) 3-(Methylthio)propanoyl-CoA <=> 3-(Methylthio)acryloyl-CoA. 3-(Methylthio)propanoyl-CoA + Acceptor <=> 3-(Methylthio)acryloyl-CoA + Reduced acceptor (R11130, EC 1.3.99.41). Catalysed by 3-(methylsulfanyl)propanoyl-CoA dehydrogenase: BM45_2339, BM45_522.
(4) 3-(Methylthio)acryloyl-CoA <=> Methanethiol + Acetaldehyde. Reaction R10936. No gene is listed for this step.

[Further reactions]
  (25R)-3alpha,7alpha,12alpha-Trihydroxy-5beta-cholestan-26-oyl-CoA <=> (25S)-3alpha,7alpha,12alpha-Trihydroxy-5beta-cholestan-26-oyl-CoA (R08734, EC 5.1.99.4). Catalysed by alpha-methylacyl-CoA racemase: BM45_53.
  (25R)-3alpha,7alpha-Dihydroxy-5beta-cholestanoyl-CoA <=> (25S)-3alpha,7alpha-Dihydroxy-5beta-cholestanoyl-CoA (R08739, EC 5.1.99.4). Catalysed by alpha-methylacyl-CoA racemase: BM45_53.
  3-Oxopropanoate <=> 3-Hydroxypropanoate. 3-Hydroxypropanoate + NADP+ <=> 3-Oxopropanoate + NADPH + H+ (R09289, EC 1.1.1.-). Catalysed by 3-hydroxypropanoate dehydrogenase: BM45_3266; 3-hydroxy acid dehydrogenase / malonic semialdehyde reductase: BM45_836.
  3-Hydroxypropionyl-CoA <=> Propenoyl-CoA. 3-Hydroxypropionyl-CoA <=> Propenoyl-CoA + H2O (R03045, EC 4.2.1.17). Catalysed by enoyl-CoA hydratase: BM45_4862; 3-hydroxyacyl-CoA dehydrogenase / enoyl-CoA hydratase / 3-hydroxybutyryl-CoA epimerase: BM45_54.
  (3S)-Citramalyl-CoA <=> Acetyl-CoA + Pyruvate (R00237, EC 4.1.3.25). Catalysed by (S)-citramalyl-CoA lyase: BM45_4008.
  trans,trans-Farnesyl diphosphate <=> Presqualene diphosphate. 2 trans,trans-Farnesyl diphosphate <=> Diphosphate + Presqualene diphosphate (R00702, EC 2.5.1.21). Catalysed by farnesyl-diphosphate farnesyltransferase: BM45_4676.
  Presqualene diphosphate <=> Squalene. Presqualene diphosphate + NADPH + H+ <=> Diphosphate + Squalene + NADP+ (R02872, EC 2.5.1.21). Catalysed by farnesyl-diphosphate farnesyltransferase: BM45_4676.
  2-Hydroxymuconate <=> gamma-Oxalocrotonate (R03966, EC 5.3.2.6). Catalysed by 4-oxalocrotonate tautomerase: BM45_4238.
  2-Hydroxy-5-methyl-cis,cis-muconate <=> 2-Oxo-5-methyl-cis-muconate (R05389, EC 5.3.2.6). Catalysed by 4-oxalocrotonate tautomerase: BM45_4238.
  3-Oxo-OPC8-CoA <=> OPC6-CoA. OPC6-CoA + Acetyl-CoA <=> CoA + 3-Oxo-OPC8-CoA (R07891, EC 2.3.1.16). Catalysed by acetyl-CoA acyltransferase: BM45_1468, BM45_524.
  3-Oxo-OPC6-CoA <=> OPC4-CoA. OPC4-CoA + Acetyl-CoA <=> CoA + 3-Oxo-OPC6-CoA (R07895, EC 2.3.1.16). Catalysed by acetyl-CoA acyltransferase: BM45_1468, BM45_524.
  3-Oxo-OPC4-CoA <=> (+)-7-Isojasmonic acid CoA. (+)-7-Isojasmonic acid CoA + Acetyl-CoA <=> CoA + 3-Oxo-OPC4-CoA (R07899, EC 2.3.1.16). Catalysed by acetyl-CoA acyltransferase: BM45_1468, BM45_524.
  Acetoacetyl-CoA <=> (R)-3-Hydroxybutanoyl-CoA. (R)-3-Hydroxybutanoyl-CoA + NADP+ <=> Acetoacetyl-CoA + NADPH + H+ (R01977, EC 1.1.1.36). Catalysed by acetoacetyl-CoA reductase: phbB-1 (BM45_1577).
  2-Oxoglutarate <=> L-Glutamate. L-Glutamate + NADP+ + H2O <=> 2-Oxoglutarate + Ammonia + NADPH + H+ (R00248, EC 1.4.1.13, 1.4.1.3). Catalysed by glutamate dehydrogenase (NAD(P)+): BM45_2600; glutamate synthase (NADPH) small chain: gltD (BM45_2).
  D-Erythrose 4-phosphate + Glycerone phosphate <=> Sedoheptulose 1,7-bisphosphate. Sedoheptulose 1,7-bisphosphate <=> Glycerone phosphate + D-Erythrose 4-phosphate (R01829, EC 4.1.2.13). Catalysed by fructose-bisphosphate aldolase, class II: fba.
  5'-Methylthioadenosine <=> 5-Methylthio-D-ribose. 5'-Methylthioadenosine + H2O <=> Adenine + 5-Methylthio-D-ribose (R01401, EC 3.2.2.9). Catalysed by adenosylhomocysteine nucleosidase: mtnN (BM45_1885).
  5'-Methylthioadenosine <=> S-Methyl-5-thio-D-ribose 1-phosphate. 5'-Methylthioadenosine + Orthophosphate <=> Adenine + S-Methyl-5-thio-D-ribose 1-phosphate (R01402, EC 2.4.2.28). Catalysed by purine-nucleoside/S-methyl-5'-thioadenosine phosphorylase / adenosine deaminase: BM45_1574.
  4-Methylthio-2-oxobutanoic acid <=> L-Methionine. 4-Methylthio-2-oxobutanoic acid + L-Glutamate <=> L-Methionine + 2-Oxoglutarate (R07396, EC 2.6.1.57). Catalysed by aromatic-amino-acid transaminase: BM45_3758, BM45_4977.
  Geranylgeranyl diphosphate <=> Prephytoene diphosphate. 2 Geranylgeranyl diphosphate <=> Diphosphate + Prephytoene diphosphate (R02065, EC 2.5.1.32). Catalysed by 15-cis-phytoene synthase: hpnD (BM45_1429).
  Prephytoene diphosphate <=> 15-cis-Phytoene. Prephytoene diphosphate <=> Diphosphate + 15-cis-Phytoene (R04218, EC 2.5.1.32). Catalysed by 15-cis-phytoene synthase: hpnD.
  trans-Anhydromevalonate 5-phosphate <=> Isopentenyl phosphate. trans-Anhydromevalonate 5-phosphate <=> Isopentenyl phosphate + CO2 (R12895, EC 4.1.1.126). Catalysed by flavin prenyltransferase: BM45_4821.
  Phosphoenolpyruvate <=> Pyruvate. ATP + Pyruvate <=> ADP + Phosphoenolpyruvate (R00200, EC 2.7.1.40). Catalysed by pyruvate kinase: pyk (BM45_613).
  5-Methylphenazine-1-carboxylate <=> Pyocyanine. 5-Methylphenazine-1-carboxylate + NADH + Oxygen <=> Pyocyanine + NAD+ + CO2 + H2O (R11346, EC 1.14.13.218). Catalysed by 5-methylphenazine-1-carboxylate 1-monooxygenase: BM45_4154.
  5-Oxopentanoate <=> Glutarate. 5-Oxopentanoate + NAD+ + H2O <=> Glutarate + NADH + H+ (R02401, EC 1.2.1.20). Catalysed by succinate-semialdehyde dehydrogenase / glutarate-semialdehyde dehydrogenase: gabD.
  Glutarate <=> Glutaryl-CoA. Glutarate + Succinyl-CoA <=> Glutaryl-CoA + Succinate (R13035, EC 2.8.3.-). Catalysed by glutaryl-CoA transferase: BM45_1921.
  Glutaryl-CoA <=> Crotonoyl-CoA. Glutaryl-CoA + Electron-transferring flavoprotein <=> Crotonoyl-CoA + Reduced electron-transferring flavoprotein + CO2 (R02488, EC 1.3.8.6). Catalysed by glutaryl-CoA dehydrogenase: BM45_848.
  Delta1-Piperideine-2-carboxylate <=> L-Pipecolate. L-Pipecolate + NADP+ <=> Delta1-Piperideine-2-carboxylate + NADPH + H+ (R02203, EC 1.5.1.1, 1.5.1.21). Catalysed by delta1-piperideine-2-carboxylate reductase: BM45_3797; 1-piperideine-2-carboxylate/1-pyrroline-2-carboxylate reductase [NAD(P)H]: BM45_3318.
  L-2-Aminoadipate 6-semialdehyde <=> L-2-Aminoadipate (R13037). Catalysed by L-aminoadipate-semialdehyde dehydrogenase: BM45_3205.
  L-2-Aminoadipate <=> 2-Oxoadipate. L-2-Aminoadipate + 2-Oxoglutarate <=> 2-Oxoadipate + L-Glutamate (R01939, EC 2.6.1.39). Catalysed by 2-aminoadipate transaminase: BM45_2277, BM45_3204.
  Hydroxypyruvate <=> D-Glycerate. D-Glycerate + NAD+ <=> Hydroxypyruvate + NADH + H+ (R01388, EC 1.1.1.81). Catalysed by glyoxylate/hydroxypyruvate/2-ketogluconate reductase: BM45_941.
  D-Glycerate <=> 2-Phospho-D-glycerate. D-Glycerate + ATP <=> 2-Phospho-D-glycerate + ADP (R08572, EC 2.7.1.165). Catalysed by glycerate 2-kinase: BM45_1441.
  2-Phosphoglycolate <=> Glycolate. 2-Phosphoglycolate + H2O <=> Glycolate + Orthophosphate (R01334, EC 3.1.3.18). Catalysed by phosphoglycolate phosphatase: gph (BM45_4852).
  Glycolate + Oxygen <=> Glyoxylate + Hydrogen peroxide (R00475, EC 1.1.3.15). Catalysed by glycolate dehydrogenase FAD-linked subunit: BM45_2581; glycolate dehydrogenase FAD-binding subunit: BM45_2580; glycolate dehydrogenase iron-sulfur subunit: BM45_2579.
  Glyoxylate + L-Glutamate <=> 2-Oxoglutarate + Glycine. Glycine + 2-Oxoglutarate <=> Glyoxylate + L-Glutamate (R00372, EC 2.6.1.-). Catalysed by 2-aminoadipate transaminase: BM45_2277, BM45_3204.
  Glyoxylate <=> Glycine. L-Alanine + Glyoxylate <=> Pyruvate + Glycine (R00369, EC 2.6.1.-). Catalysed by 2-aminoadipate transaminase: BM45_2277, BM45_3204.
  Hydroxypyruvate <=> D-Glycerate. D-Glycerate + NADP+ <=> Hydroxypyruvate + NADPH + H+ (R01392, EC 1.1.1.79, 1.1.1.81). Catalysed by glyoxylate/hydroxypyruvate/2-ketogluconate reductase: BM45_941.
  D-Ribulose 1-phosphate <=> Glycerone phosphate. D-Ribulose 1-phosphate <=> Glycerone phosphate + Glycolaldehyde (R12696, EC 4.1.2.17). Catalysed by L-fuculose-phosphate aldolase: BM45_2281.
  Demethylmenaquinol <=> Menaquinol. Demethylmenaquinol + S-Adenosyl-L-methionine <=> Menaquinol + S-Adenosyl-L-homocysteine (R09736, EC 2.1.1.163). Catalysed by demethylmenaquinone methyltransferase / 2-methoxy-6-polyprenyl-1,4-benzoquinol methylase: BM45_511.
  Xylitol <=> D-Xylulose. Xylitol + NAD+ <=> D-Xylulose + NADH + H+ (R01896, EC 1.1.1.9). Catalysed by D-xylulose reductase: BM45_3476.
  D-Xylulose <=> D-Xylulose 5-phosphate. ATP + D-Xylulose <=> ADP + D-Xylulose 5-phosphate (R01639, EC 2.7.1.17). Catalysed by xylulokinase: xylB (BM45_3479), xylB (BM45_661).
  trans-Cinnamate <=> cis-3-(3-Carboxyethenyl)-3,5-cyclohexadiene-1,2-diol. trans-Cinnamate + Oxygen + NADH + H+ <=> cis-3-(3-Carboxyethenyl)-3,5-cyclohexadiene-1,2-diol + NAD+ (R06783, EC 1.14.12.19). Catalysed by 3-phenylpropionate/trans-cinnamate dioxygenase ferredoxin reductase component: BM45_3282; 3-phenylpropionate/trans-cinnamate dioxygenase ferredoxin component: BM45_3270.
  trans-3-Hydroxycinnamate <=> trans-2,3-Dihydroxycinnamate. trans-3-Hydroxycinnamate + Oxygen + NADH + H+ <=> trans-2,3-Dihydroxycinnamate + H2O + NAD+ (R06787, EC 1.14.13.127). Catalysed by 3-(3-hydroxy-phenyl)propionate hydroxylase: BM45_853.
  p-Tolualdehyde <=> Toluate. p-Tolualdehyde + NADP+ + H2O <=> Toluate + NADPH + H+ (R05289, EC 1.2.1.28). Catalysed by benzaldehyde dehydrogenase (NAD): BM45_665.
  2-Methylbenzaldehyde <=> o-Toluate. 2-Methylbenzaldehyde + NADP+ + H2O <=> o-Toluate + NADPH + H+ (R05663, EC 1.2.1.28). Catalysed by benzaldehyde dehydrogenase (NAD): BM45_665.
  3-Methylbenzaldehyde <=> m-Methylbenzoate. 3-Methylbenzaldehyde + NADP+ + H2O <=> m-Methylbenzoate + NADPH + H+ (R05664, EC 1.2.1.28). Catalysed by benzaldehyde dehydrogenase (NAD): BM45_665.
  Tetracycline <=> Chlortetracycline. Tetracycline + FADH2 + Cl- + Oxygen + H+ <=> Chlortetracycline + FAD + 2 H2O (R11478, EC 1.14.19.49). Catalysed by tetracycline 7-halogenase / FADH2 O2-dependent halogenase: BM45_3400.
  3,4-Dihydroxy-L-phenylalanine <=> 4,5-seco-Dopa. 3,4-Dihydroxy-L-phenylalanine + Oxygen <=> 4,5-seco-Dopa (R08836, EC 1.13.11.-). Catalysed by 4,5-DOPA dioxygenase extradiol: BM45_4820.
  Isopenicillin N <=> Penicillin N (R04147, EC 5.1.1.17). Catalysed by isopenicillin-N epimerase: BM45_4997.
  Pyruvate <=> L-Alanine. L-Alanine + 2-Oxoglutarate <=> Pyruvate + L-Glutamate (R00258, EC 2.6.1.2). Catalysed by alanine-synthesizing transaminase: BM45_1518.
  N-Acetyl-L-citrulline <=> L-Citrulline. N-Acetyl-L-citrulline + H2O <=> Acetate + L-Citrulline (R09107, EC 3.5.1.16). Catalysed by acetylornithine deacetylase: argE.
  Anthraniloyl-CoA <=> 2-Methylquinolin-4-ol. Anthraniloyl-CoA + 2 Malonyl-CoA <=> 2-Methylquinolin-4-ol + 3 CO2 + 3 CoA (R12049, EC 2.3.1.-). Catalysed by acyl carrier protein: BM45_3024, acpP (BM45_961).
  Indoleglycerol phosphate <=> Indole. Indoleglycerol phosphate <=> Indole + D-Glyceraldehyde 3-phosphate (R02340, EC 4.2.1.20). Catalysed by tryptophan synthase alpha chain: trpA; tryptophan synthase beta chain: trpB.
  Acetate <=> Acetyl-CoA. ATP + Acetate + CoA <=> AMP + Diphosphate + Acetyl-CoA (R00235, EC 6.2.1.1). Catalysed by acetyl-CoA synthetase: BM45_1999, acs (BM45_4724).
  L-Gulonate <=> L-Gulono-1,4-lactone. L-Gulono-1,4-lactone + H2O <=> L-Gulonate (R02933, EC 3.1.1.17). Catalysed by gluconolactonase: BM45_4397.
  5,10-Methylenetetrahydrofolate <=> 5-Methyltetrahydrofolate. 5-Methyltetrahydrofolate + NAD+ <=> 5,10-Methylenetetrahydrofolate + NADH + H+ (R07168, EC 1.5.1.54). Catalysed by methylenetetrahydrofolate reductase (NADH): metF (BM45_3063).
  L-4-Hydroxyphenylglycine + L-Arginine + L-Serine <=> Nocardicin G. 5 ATP + 3 L-4-Hydroxyphenylglycine + L-Arginine + L-Serine + H2O <=> 5 AMP + 5 Diphosphate + Nocardicin G + L-4-Hydroxyphenylglycyl-L-arginine (R10880). Catalysed by MbtH protein: BM45_1712, BM45_1773, BM45_3511.
  5-Aminopentanal <=> 5-Aminopentanoate. 5-Aminopentanal + NAD+ + H2O <=> 5-Aminopentanoate + NADH + H+ (R12215, EC 1.2.1.19). Catalysed by aminobutyraldehyde dehydrogenase: BM45_3819.
  Phosphoenolpyruvate <=> 3-Phosphonopyruvate (R00661, EC 5.4.2.9). Catalysed by phosphoenolpyruvate phosphomutase: aepX (BM45_4751).
  3-Phosphonopyruvate <=> Phosphonoacetaldehyde. 3-Phosphonopyruvate <=> Phosphonoacetaldehyde + CO2 (R04053, EC 4.1.1.82). Catalysed by phosphonopyruvate decarboxylase: aepY (BM45_4750).
  Thiamin monophosphate <=> Thiamine. Thiamin monophosphate + H2O <=> Thiamine + Orthophosphate (R02135, EC 3.1.3.1, 3.1.3.100). Catalysed by alkaline phosphatase: BM45_239, BM45_240; ribosome biogenesis GTPase / thiamine phosphate phosphatase: rsgA (BM45_2320).
  2-trans,6-trans-Farnesal <=> Farnesoic acid. 2-trans,6-trans-Farnesal + NAD+ + H2O <=> Farnesoic acid + NADH + H+ (R08146, EC 1.2.1.3). Catalysed by aldehyde dehydrogenase (NAD+): BM45_1142, BM45_1591.
  3-Ureidopropionate <=> beta-Alanine. 3-Ureidopropionate + H2O <=> beta-Alanine + CO2 + Ammonia (R00905, EC 3.5.1.6). Catalysed by beta-ureidopropionase / N-carbamoyl-L-amino-acid hydrolase: BM45_716.
  (R)-3-Ureidoisobutyrate <=> (R)-3-Amino-2-methylpropanoate. (R)-3-Ureidoisobutyrate + H2O <=> (R)-3-Amino-2-methylpropanoate + CO2 + Ammonia (R04666, EC 3.5.1.6). Catalysed by beta-ureidopropionase / N-carbamoyl-L-amino-acid hydrolase: BM45_716.
  L-Threonine <=> 2-Oxobutanoate. L-Threonine <=> 2-Oxobutanoate + Ammonia (R00996, EC 4.3.1.19). Catalysed by threonine dehydratase: psdht, ilvA, BM45_3535.
  (Gal)1 (GlcNAc)2 (S)1 <=> (Gal)1 (GlcNAc)1 (S)1. G13074 + H2O <=> G01391 + N-Acetyl-D-glucosamine (R07809, EC 3.2.1.52). Catalysed by hexosaminidase: BM45_2819.
  (Gal)1 (GlcNAc)2 (S)2 <=> (Gal)1 (GlcNAc)1 (S)1. G13073 + H2O <=> G01391 + N-Acetyl-D-glucosamine 6-sulfate (R07810, EC 3.2.1.52). Catalysed by hexosaminidase: BM45_2819.
  S-Adenosyl-L-homocysteine <=> S-Ribosyl-L-homocysteine. S-Adenosyl-L-homocysteine + H2O <=> S-Ribosyl-L-homocysteine + Adenine (R00194, EC 3.2.2.9). Catalysed by adenosylhomocysteine nucleosidase: mtnN.
  7,8-Dihydroneopterin 3'-triphosphate <=> 6-Pyruvoyltetrahydropterin. 7,8-Dihydroneopterin 3'-triphosphate <=> 6-Pyruvoyltetrahydropterin + Triphosphate (R04286, EC 4.2.3.12). Catalysed by 6-pyruvoyltetrahydropterin/6-carboxytetrahydropterin synthase: queD.
  L-Serine <=> O-Acetyl-L-serine. L-Serine + Acetyl-CoA <=> O-Acetyl-L-serine + CoA (R00586, EC 2.3.1.30). Catalysed by serine O-acetyltransferase: cysE (BM45_1266), BM45_3610, BM45_4394.
  Ammonia <=> L-Glutamine. ATP + L-Glutamate + Ammonia <=> ADP + Orthophosphate + L-Glutamine (R00253, EC 6.3.1.2). Catalysed by glutamine synthetase: BM45_1071, glnA (BM45_1192).
  (2R)-3-Sulfolactate <=> 3-Sulfopyruvate. (2R)-3-Sulfolactate + NAD+ <=> 3-Sulfopyruvate + NADH + H+ (R07136, EC 1.1.1.37). Catalysed by malate dehydrogenase: mdh.
  L-Aspartate 4-semialdehyde <=> L-2,4-Diaminobutanoate. L-Glutamate + L-Aspartate 4-semialdehyde <=> 2-Oxoglutarate + L-2,4-Diaminobutanoate (R06977, EC 2.6.1.76). Catalysed by diaminobutyrate-2-oxoglutarate transaminase: BM45_2843, BM45_4004.
